# Nucleotide metabolism - Helianthus annuus (common sunflower)
KEGG pathway han01232
Organism: Helianthus annuus (common sunflower) (Eukaryotes > Plants > Eudicots > Daisy family)
The steps and any description are KEGG's general ones. This genome's genes are matched to them by orthology.
Class: Pathway map

[Deoxyribonucleotide biosynthesis, ADP/GDP/CDP/UDP => dATP/dGTP/dCTP/dUTP (module M00053, complete in this genome)]
(1) ADP => dADP. dADP + Thioredoxin disulfide + H2O <=> Thioredoxin + ADP (R02017, EC 1.17.4.1). Catalysed by ribonucleoside-diphosphate reductase subunit M1: 110878239, 110912757; ribonucleoside-diphosphate reductase subunit M2: 110894096, 110904092, 110911212.
(2) dADP <=> dATP. ATP + dADP <=> ADP + dATP (R01137, EC 2.7.4.6). Catalysed by nucleoside-diphosphate kinase: 110873594, 110890832, 110915759, 110930566.
(3) New starting compound: GDP => dGDP. dGDP + Thioredoxin disulfide + H2O <=> GDP + Thioredoxin (R02019, EC 1.17.4.1). Catalysed by ribonucleoside-diphosphate reductase subunit M1: 110878239, 110912757; ribonucleoside-diphosphate reductase subunit M2: 110894096, 110904092, 110911212.
(4) dGDP <=> dGTP. ATP + dGDP <=> ADP + dGTP (R01857, EC 2.7.4.6). Catalysed by nucleoside-diphosphate kinase: 110873594, 110890832, 110915759, 110930566.
(5) New starting compound: CDP => dCDP. dCDP + Thioredoxin disulfide + H2O <=> Thioredoxin + CDP (R02024, EC 1.17.4.1). Catalysed by ribonucleoside-diphosphate reductase subunit M1: 110878239, 110912757; ribonucleoside-diphosphate reductase subunit M2: 110894096, 110904092, 110911212.
(6) dCDP <=> dCTP. ATP + dCDP <=> ADP + dCTP (R02326, EC 2.7.4.6). Catalysed by nucleoside-diphosphate kinase: 110873594, 110890832, 110915759, 110930566.
(7) New starting compound: UDP <=> dUDP. dUDP + Thioredoxin disulfide + H2O <=> Thioredoxin + UDP (R02018, EC 1.17.4.1). Catalysed by ribonucleoside-diphosphate reductase subunit M1: 110878239, 110912757; ribonucleoside-diphosphate reductase subunit M2: 110894096, 110904092, 110911212.
(8) dUDP <=> dUTP. ATP + dUDP <=> ADP + dUTP (R02331, EC 2.7.4.6). Catalysed by nucleoside-diphosphate kinase: 110873594, 110890832, 110915759, 110930566.

[Pyrimidine deoxyribonucleotide biosynthesis, UDP => dTTP (module M00938, complete in this genome)]
(1) UDP <=> dUDP. Reaction R02018 (110878239, 110912757, 110894096, 110904092, 110911212), as in step 7 of module M00053.
(2) dUDP <=> dUTP. Reaction R02331 (110873594, 110890832, 110915759, 110930566), as in step 8 of module M00053.
(3) dUTP => dUMP. dUTP + H2O <=> dUMP + Diphosphate (R02100, EC 3.6.1.23). Catalysed by dUTP diphosphatase: 110872824, 110941465.
(4) dUMP => dTMP. dUMP + 5,10-Methylenetetrahydrofolate <=> Dihydrofolate + dTMP (R02101, EC 2.1.1.45). Catalysed by dihydrofolate reductase / thymidylate synthase: 110900389, 110929462.
(5) dTMP => dTDP. ATP + dTMP <=> ADP + dTDP (R02094, EC 2.7.4.9). Catalysed by dTMP kinase: 110904106, 110940684.
(6) dTDP <=> dTTP. ATP + dTDP <=> ADP + dTTP (R02093, EC 2.7.4.6). Catalysed by nucleoside-diphosphate kinase: 110873594, 110890832, 110915759, 110930566.

[Guanine ribonucleotide biosynthesis, IMP => GDP,GTP (module M00050, complete in this genome)]
(1) IMP => Xanthosine 5'-phosphate. IMP + NAD+ + H2O <=> Xanthosine 5'-phosphate + NADH + H+ (R01130, EC 1.1.1.205). Catalysed by IMP dehydrogenase: 110899931, 110908418.
(2) Xanthosine 5'-phosphate => GMP. ATP + Xanthosine 5'-phosphate + Ammonia <=> AMP + Diphosphate + GMP (R01230, EC 6.3.5.2). Catalysed by GMP synthase (glutamine-hydrolysing): 110864408, 110897855. Alternatively: ATP + Xanthosine 5'-phosphate + L-Glutamine + H2O <=> AMP + Diphosphate + GMP + L-Glutamate (R01231, EC 6.3.5.2). Catalysed by GMP synthase (glutamine-hydrolysing): 110864408, 110897855.
(3) GMP <=> GDP. ATP + GMP <=> ADP + GDP (R00332, EC 2.7.4.8). Catalysed by guanylate kinase: 110864964, 110872445, 110885531, 110893127, 110939825.
(4) GDP <=> GTP. ATP + GDP <=> ADP + GTP (R00330, EC 2.7.4.6). Catalysed by nucleoside-diphosphate kinase: 110873594, 110890832, 110915759, 110930566.

[Pyrimidine ribonucleotide biosynthesis, UMP => UDP/UTP,CDP/CTP (module M00052, complete in this genome)]
(1) UMP <=> UDP. ATP + UMP <=> ADP + UDP (R00158, EC 2.7.4.14, 2.7.4.22). Catalysed by uridylate kinase: 110885925; UMP-CMP kinase: 110890827, 110894421, 110905050, 110915062, 110935517.
(2) UDP <=> UTP. ATP + UDP <=> ADP + UTP (R00156, EC 2.7.4.6). Catalysed by nucleoside-diphosphate kinase: 110873594, 110890832, 110915759, 110930566.
(3) UTP => CTP. ATP + UTP + Ammonia <=> ADP + Orthophosphate + CTP (R00571, EC 6.3.4.2). Catalysed by CTP synthase: 110883853, 110908802, 110940232, 110942232. Alternatively: ATP + UTP + L-Glutamine + H2O <=> ADP + Orthophosphate + CTP + L-Glutamate (R00573, EC 6.3.4.2). Catalysed by CTP synthase: 110883853, 110908802, 110940232, 110942232.
(4) CTP <=> CDP. ATP + CDP <=> ADP + CTP (R00570, EC 2.7.4.6). Catalysed by nucleoside-diphosphate kinase: 110873594, 110890832, 110915759, 110930566.

[Adenine ribonucleotide biosynthesis, IMP => ADP,ATP (module M00049, complete in this genome)]
(1) IMP => N6-(1,2-Dicarboxyethyl)-AMP. GTP + IMP + L-Aspartate <=> GDP + Orthophosphate + N6-(1,2-Dicarboxyethyl)-AMP (R01135, EC 6.3.4.4). Catalysed by adenylosuccinate synthase: 110864955, 110912570.
(2) N6-(1,2-Dicarboxyethyl)-AMP => AMP. N6-(1,2-Dicarboxyethyl)-AMP <=> Fumarate + AMP (R01083, EC 4.3.2.2). Catalysed by adenylosuccinate lyase: 110868960, 110904915.
(3) AMP <=> ADP. ATP + AMP <=> 2 ADP (R00127, EC 2.7.4.3). Catalysed by adenylate kinase: 110865172, 110877716, 110878423, 110883352, 110888755, 110898312, 110904366, 110915727, 110924509, 110941619; adenylate kinase: 110901179.
(4) ADP <=> ATP. ATP + NDP <=> ADP + Nucleoside triphosphate (R00331, EC 2.7.4.6). Catalysed by nucleoside-diphosphate kinase: 110873594, 110890832, 110915759, 110930566.

[Adenine ribonucleotide degradation, AMP => Urate (module M00958, partly present)]
(1) AMP => IMP. AMP + H2O <=> IMP + Ammonia (R00181, EC 3.5.4.6). Catalysed by AMP deaminase: 110885038, 110898839, 110920791.
(2) IMP => Inosine. IMP + H2O <=> Inosine + Orthophosphate (R01126, EC 3.1.3.5). Catalysed by 5'/3'-nucleotidase: 110886473, 110892489, 110916409, 110916758, 110936719.
(3) From the substrate of step 1: AMP => Adenosine. AMP + H2O <=> Adenosine + Orthophosphate (R00183, EC 3.1.3.5). Catalysed by 5'/3'-nucleotidase: 110886473, 110892489, 110916409, 110916758, 110936719.
(4) Adenosine => Inosine. Reaction R01560. No gene is listed for this step.
(5) Inosine <=> Hypoxanthine. Reaction R01863. No gene is listed for this step.
(6) Hypoxanthine => Xanthine. Hypoxanthine + NAD+ + H2O <=> Xanthine + NADH + H+ (R01768, EC 1.17.1.4). Catalysed by xanthine dehydrogenase/oxidase: 110866903. Alternatively: Hypoxanthine + Oxygen + H2O <=> Xanthine + Hydrogen peroxide (R01769, EC 1.17.3.2). Catalysed by xanthine dehydrogenase/oxidase: 110866903.
(7) Xanthine => Urate. Xanthine + NAD+ + H2O <=> Urate + NADH + H+ (R02103, EC 1.17.1.4). Catalysed by xanthine dehydrogenase/oxidase: 110866903. Alternatively: Xanthine + H2O + Oxygen <=> Urate + Hydrogen peroxide (R02107, EC 1.17.3.2). Catalysed by xanthine dehydrogenase/oxidase: 110866903.

[Further reactions]
* GMP => Guanosine. GMP + H2O <=> Guanosine + Orthophosphate (R01227, EC 3.1.3.5). Catalysed by 5'/3'-nucleotidase: 110886473, 110892489, 110916409, 110916758, 110936719.
* ADP => AMP. ADP + H2O <=> AMP + Orthophosphate (R00122, EC 3.6.1.5). Catalysed by apyrase: 110895797, 110921995; apyrase: 110898129, 110899354, 110926311, 110926323, 110939986.
* Adenine <=> AMP. AMP + Diphosphate <=> Adenine + 5-Phospho-alpha-D-ribose 1-diphosphate (R00190, EC 2.4.2.7). Catalysed by adenine phosphoribosyltransferase: 110879341, 110915973, 110920620, 110921744, 110922793, 110922805, 110927282, 110929612.
* Hypoxanthine => IMP. IMP + Diphosphate <=> Hypoxanthine + 5-Phospho-alpha-D-ribose 1-diphosphate (R01132, EC 2.4.2.8). Catalysed by hypoxanthine phosphoribosyltransferase: 110889052.
* GDP => GMP. GDP + H2O <=> GMP + Orthophosphate (R00328, EC 3.6.1.5). Catalysed by apyrase: 110895797, 110921995; apyrase: 110898129, 110899354, 110926311, 110926323, 110939986.
* dGMP => Deoxyguanosine. dGMP + H2O <=> Deoxyguanosine + Orthophosphate (R01968, EC 3.1.3.5, 3.1.3.89). Catalysed by 5'/3'-nucleotidase: 110886473, 110892489, 110916409, 110916758, 110936719; 5'-deoxynucleotidase: 110872137, 110886115, 110894556.
* Guanine => GMP. GMP + Diphosphate <=> Guanine + 5-Phospho-alpha-D-ribose 1-diphosphate (R01229, EC 2.4.2.8). Catalysed by hypoxanthine phosphoribosyltransferase: 110889052.
* dGMP <=> dGDP. ATP + dGMP <=> ADP + dGDP (R02090, EC 2.7.4.8). Catalysed by guanylate kinase: 110864964, 110872445, 110885531, 110893127, 110939825.
* CDP => CMP. CDP + H2O <=> CMP + Orthophosphate (R00514, EC 3.6.1.5). Catalysed by apyrase: 110895797, 110921995; apyrase: 110898129, 110899354, 110926311, 110926323, 110939986.
* Uracil => UMP. UMP + Diphosphate <=> Uracil + 5-Phospho-alpha-D-ribose 1-diphosphate (R00966, EC 2.4.2.9). Catalysed by uracil phosphoribosyltransferase: 110865387, 110937918.
* UMP => Uridine. UMP + H2O <=> Uridine + Orthophosphate (R00963, EC 3.1.3.5). Catalysed by 5'/3'-nucleotidase: 110886473, 110892489, 110916409, 110916758, 110936719.
* Uridine => UMP. ATP + Uridine <=> ADP + UMP (R00964, EC 2.7.1.48). Catalysed by uridine kinase: 110868589, 110872149, 110898991, 110904081, 110911297, 110921512, 110929987, 110936680, 110942156.
* Uridine => UMP. GTP + Uridine <=> GDP + UMP (R00968, EC 2.7.1.48). Catalysed by uridine kinase: 110868589, 110872149, 110898991, 110904081, 110911297, 110921512, 110929987, 110936680, 110942156.
* Uridine => Uracil. Uridine + H2O <=> Uracil + D-Ribose (R01080, EC 3.2.2.3). Catalysed by uridine nucleosidase: 110865605, 110885051, 110891366, 110940022.
* CMP => Cytidine. CMP + H2O <=> Cytidine + Orthophosphate (R00511, EC 3.1.3.5, 3.1.3.91). Catalysed by 5'/3'-nucleotidase: 110886473, 110892489, 110916409, 110916758, 110936719; 7-methylguanosine nucleotidase: 110872337, 110922687.
* Cytidine => CMP. ATP + Cytidine <=> ADP + CMP (R00513, EC 2.7.1.48). Catalysed by uridine kinase: 110868589, 110872149, 110898991, 110904081, 110911297, 110921512, 110929987, 110936680, 110942156.
* CMP <=> CDP. ATP + CMP <=> ADP + CDP (R00512, EC 2.7.4.14). Catalysed by UMP-CMP kinase: 110890827, 110894421, 110905050, 110915062, 110935517.
* Cytidine => CMP. GTP + Cytidine <=> GDP + CMP (R00517, EC 2.7.1.48). Catalysed by uridine kinase: 110868589, 110872149, 110898991, 110904081, 110911297, 110921512, 110929987, 110936680, 110942156.
* Cytidine => Uridine. Cytidine + H2O <=> Uridine + Ammonia (R01878, EC 3.5.4.5). Catalysed by cytidine deaminase: 110886957, 110928499.
* dCTP => dCMP. dCTP + H2O <=> dCMP + Diphosphate (R01668, EC 3.6.1.12). Catalysed by dCTP diphosphatase: 110867777, 110870449, 110908631, 110941891.
* dCMP => dUMP. dCMP + H2O <=> dUMP + Ammonia (R01663, EC 3.5.4.12). Catalysed by dCMP deaminase: 110899024.
* dUMP => dUDP. ATP + dUMP <=> ADP + dUDP (R02098, EC 2.7.4.9). Catalysed by dTMP kinase: 110904106, 110940684.
* dUMP => Deoxyuridine. dUMP + H2O <=> Deoxyuridine + Orthophosphate (R02102, EC 3.1.3.5, 3.1.3.89). Catalysed by 5'/3'-nucleotidase: 110886473, 110892489, 110916409, 110916758, 110936719; 5'-deoxynucleotidase: 110872137, 110886115, 110894556.
* Deoxyuridine => dUMP. ATP + Deoxyuridine <=> ADP + dUMP (R02099, EC 2.7.1.21). Catalysed by thymidine kinase: 110871629, 110889620, 110938117.
* dCMP => Deoxycytidine. dCMP + H2O <=> Deoxycytidine + Orthophosphate (R01664, EC 3.1.3.5, 3.1.3.89). Catalysed by 5'/3'-nucleotidase: 110886473, 110892489, 110916409, 110916758, 110936719; 5'-deoxynucleotidase: 110872137, 110886115, 110894556.
* dCMP <=> dCDP. ATP + dCMP <=> ADP + dCDP (R01665, EC 2.7.4.14). Catalysed by UMP-CMP kinase: 110890827, 110894421, 110905050, 110915062, 110935517.
* Deoxycytidine => Deoxyuridine. Deoxycytidine + H2O <=> Deoxyuridine + Ammonia (R02485, EC 3.5.4.5). Catalysed by cytidine deaminase: 110886957, 110928499.
* dTMP => Thymidine. dTMP + H2O <=> Thymidine + Orthophosphate (R01569, EC 3.1.3.5, 3.1.3.89). Catalysed by 5'/3'-nucleotidase: 110886473, 110892489, 110916409, 110916758, 110936719; 5'-deoxynucleotidase: 110872137, 110886115, 110894556.
* Thymidine => dTMP. ATP + Thymidine <=> ADP + dTMP (R01567, EC 2.7.1.21). Catalysed by thymidine kinase: 110871629, 110889620, 110938117.
* dTDP => dTMP. dTDP + H2O <=> dTMP + Orthophosphate (R02092, EC 3.6.1.5). Catalysed by apyrase: 110895797, 110921995; apyrase: 110898129, 110899354, 110926311, 110926323, 110939986.
* dTTP => dTDP. dTTP + H2O <=> dTDP + Orthophosphate (R02095, EC 3.6.1.5). Catalysed by apyrase: 110895797, 110921995; apyrase: 110898129, 110899354, 110926311, 110926323, 110939986.
* dTTP => dTMP. dTTP + H2O <=> dTMP + Diphosphate (R11323, EC 3.6.1.9). Catalysed by ectonucleotide pyrophosphatase/phosphodiesterase family member 1/3: 110928463.
* Adenosine <=> AMP. ATP + Adenosine <=> ADP + AMP (R00185, EC 2.7.1.20). Catalysed by adenosine kinase: 110868305, 110904653.
* Xanthine => Xanthosine 5'-phosphate. Xanthosine 5'-phosphate + Diphosphate <=> Xanthine + 5-Phospho-alpha-D-ribose 1-diphosphate (R02142, EC 2.4.2.8). Catalysed by hypoxanthine phosphoribosyltransferase: 110889052.
* Xanthosine 5'-phosphate => Xanthosine. Xanthosine 5'-phosphate + H2O <=> Xanthosine + Orthophosphate (R02719, EC 3.1.3.5). Catalysed by 5'/3'-nucleotidase: 110886473, 110892489, 110916409, 110916758, 110936719.
* ATP => ADP. ATP + H2O <=> ADP + Orthophosphate (R00086, EC 3.6.1.15, 3.6.1.5). Catalysed by apyrase: 110895797, 110921995; nucleoside-triphosphatase: 110909094; apyrase: 110898129, 110899354, 110926311, 110926323, 110939986.
* ATP => AMP. ATP + H2O <=> AMP + Diphosphate (R00087, EC 3.6.1.9). Catalysed by ectonucleotide pyrophosphatase/phosphodiesterase family member 1/3: 110928463.
* GTP => GDP. GTP + H2O <=> GDP + Orthophosphate (R00335, EC 3.6.1.5). Catalysed by apyrase: 110895797, 110921995; apyrase: 110898129, 110899354, 110926311, 110926323, 110939986.
* GTP => GMP. GTP + H2O <=> GMP + Diphosphate (R00426, EC 3.6.1.9). Catalysed by ectonucleotide pyrophosphatase/phosphodiesterase family member 1/3: 110928463.
* UTP => UDP. UTP + H2O <=> UDP + Orthophosphate (R00159, EC 3.6.1.5). Catalysed by apyrase: 110895797, 110921995; apyrase: 110898129, 110899354, 110926311, 110926323, 110939986.
* UTP => UMP. UTP + H2O <=> UMP + Diphosphate (R00662, EC 3.6.1.9). Catalysed by ectonucleotide pyrophosphatase/phosphodiesterase family member 1/3: 110928463.
* CTP => CMP. CTP + H2O <=> CMP + Diphosphate (R00515, EC 3.6.1.9). Catalysed by ectonucleotide pyrophosphatase/phosphodiesterase family member 1/3: 110928463.
* CTP => CDP. CTP + H2O <=> CDP + Orthophosphate (R00569, EC 3.6.1.5). Catalysed by apyrase: 110895797, 110921995; apyrase: 110898129, 110899354, 110926311, 110926323, 110939986.
* XTP => Xanthosine 5'-phosphate. XTP + H2O <=> Xanthosine 5'-phosphate + Diphosphate (R02720, EC 3.6.1.66). Catalysed by XTP/dITP diphosphohydrolase: 110877811.
* dIDP <=> dITP. ATP + dIDP <=> ADP + dITP (R03530, EC 2.7.4.6). Catalysed by nucleoside-diphosphate kinase: 110873594, 110890832, 110915759, 110930566.
* dITP => 2'-Deoxyinosine 5'-phosphate. dITP + H2O <=> 2'-Deoxyinosine 5'-phosphate + Diphosphate (R03531, EC 3.6.1.66). Catalysed by XTP/dITP diphosphohydrolase: 110877811.
* 2'-Deoxyinosine 5'-phosphate => Deoxyinosine. 2'-Deoxyinosine 5'-phosphate + H2O <=> Deoxyinosine + Orthophosphate (R12958, EC 3.1.3.5, 3.1.3.89). Catalysed by 5'/3'-nucleotidase: 110886473, 110892489, 110916409, 110916758, 110936719; 5'-deoxynucleotidase: 110872137, 110886115, 110894556.
* ITP => IDP. ITP + H2O <=> IDP + Orthophosphate (R00719, EC 3.6.1.5). Catalysed by apyrase: 110895797, 110921995; apyrase: 110898129, 110899354, 110926311, 110926323, 110939986.
* IDP <=> ITP. ATP + IDP <=> ADP + ITP (R00722, EC 2.7.4.6). Catalysed by nucleoside-diphosphate kinase: 110873594, 110890832, 110915759, 110930566.
* IDP => IMP. IDP + H2O <=> IMP + Orthophosphate (R00961, EC 3.6.1.5). Catalysed by apyrase: 110895797, 110921995; apyrase: 110898129, 110899354, 110926311, 110926323, 110939986.
* dAMP <=> dADP. ATP + dAMP <=> ADP + dADP (R01547, EC 2.7.4.3). Catalysed by adenylate kinase: 110865172, 110877716, 110878423, 110883352, 110888755, 110898312, 110904366, 110915727, 110924509, 110941619; adenylate kinase: 110901179.
* dAMP => Deoxyadenosine. dAMP + H2O <=> Deoxyadenosine + Orthophosphate (R02088, EC 3.1.3.5, 3.1.3.89). Catalysed by 5'/3'-nucleotidase: 110886473, 110892489, 110916409, 110916758, 110936719; 5'-deoxynucleotidase: 110872137, 110886115, 110894556.

[Modules complete in this genome]
* Adenine ribonucleotide biosynthesis, IMP => ADP,ATP (M00049)
* Guanine ribonucleotide biosynthesis, IMP => GDP,GTP (M00050)
* Pyrimidine ribonucleotide biosynthesis, UMP => UDP/UTP,CDP/CTP (M00052)
* Deoxyribonucleotide biosynthesis, ADP/GDP/CDP/UDP => dATP/dGTP/dCTP/dUTP (M00053)
* Pyrimidine deoxyribonucleotide biosynthesis, UDP => dTTP (M00938)
